A KEGG organism pathway
Organism: Francisella tularensis subsp. tularensis SCHU S4 NR-28534 (Prokaryotes > Bacteria > other Gammaproteobacteria > Francisella)
The steps and any description are KEGG's general ones. This genome's genes are matched to them by orthology.

## Reaction sequence 1 (genes listed for only part of it)
1) Tetrahydrofolate <=> 5,10-Methylenetetrahydrofolate. 5,10-Methylenetetrahydrofolate + Glycine + H2O <=> Tetrahydrofolate + L-Serine (R00945, EC 2.1.2.1). Catalysed by glycine hydroxymethyltransferase: glyA (RO31_1447).
2) 5,10-Methylenetetrahydrofolate <=> 5,10-Methenyltetrahydrofolate. 5,10-Methylenetetrahydrofolate + NADP+ <=> 5,10-Methenyltetrahydrofolate + NADPH (R01220, EC 1.5.1.5). Catalysed by methylenetetrahydrofolate dehydrogenase (NADP+) / methenyltetrahydrofolate cyclohydrolase: folD (RO31_1028).
3) 5,10-Methenyltetrahydrofolate <=> 10-Formyltetrahydrofolate. 5,10-Methenyltetrahydrofolate + H2O <=> 10-Formyltetrahydrofolate + H+ (R01655, EC 3.5.4.9). Catalysed by methylenetetrahydrofolate dehydrogenase (NADP+) / methenyltetrahydrofolate cyclohydrolase: folD.
4) 10-Formyltetrahydrofolate <=> Tetrahydrofolate. Reaction R00943. No gene is listed for this step.

## Further reactions
- L-Methionine => S-Adenosyl-L-methionine. Orthophosphate + Diphosphate + S-Adenosyl-L-methionine <=> ATP + L-Methionine + H2O (R00177, EC 2.5.1.6). Catalysed by S-adenosylmethionine synthetase: metK (RO31_0172).
- Tetrahydrofolate <=> 5,10-Methylenetetrahydrofolate. [Protein]-S8-aminomethyldihydrolipoyllysine + Tetrahydrofolate <=> Dihydrolipoylprotein + 5,10-Methylenetetrahydrofolate + Ammonia (R04125, EC 2.1.2.10). Catalysed by glycine cleavage system T protein (aminomethyltransferase): gcvT (RO31_0457).
- 5,10-Methylenetetrahydrofolate <=> Dihydrofolate. dUMP + 5,10-Methylenetetrahydrofolate <=> Dihydrofolate + dTMP (R02101, EC 2.1.1.45). Catalysed by thymidylate synthase: thyA (RO31_1434).
- Dihydrofolate <=> Tetrahydrofolate. Tetrahydrofolate + NAD+ <=> Dihydrofolate + NADH + H+ (R00936, EC 1.5.1.3). Catalysed by dihydrofolate reductase: dfrA (RO31_0352).
- Dihydrofolate <=> Tetrahydrofolate. Tetrahydrofolate + NADP+ <=> Dihydrofolate + NADPH + H+ (R00939, EC 1.5.1.3). Catalysed by dihydrofolate reductase: dfrA.
- 5,10-Methenyltetrahydrofolate => Folinic acid. Folinic acid <=> 5,10-Methenyltetrahydrofolate + H2O (R02300, EC 2.1.2.10). Catalysed by glycine cleavage system T protein (aminomethyltransferase): gcvT.
- Folinic acid => 5,10-Methenyltetrahydrofolate. ATP + Folinic acid + H+ <=> ADP + Orthophosphate + 5,10-Methenyltetrahydrofolate (R02301, EC 6.3.3.2). Catalysed by 5-formyltetrahydrofolate cyclo-ligase: RO31_1423.
- 5,10-Methenyltetrahydrofolate => Tetrahydrofolate. 5'-Phosphoribosylglycinamide + 5,10-Methenyltetrahydrofolate + H2O <=> 5'-Phosphoribosyl-N-formylglycinamide + Tetrahydrofolate (R04326, EC 2.1.2.2). Catalysed by phosphoribosylglycinamide formyltransferase 1: purN (RO31_1031).
- 10-Formyltetrahydrofolate => Tetrahydrofolate. 10-Formyltetrahydrofolate + H2O <=> Formate + Tetrahydrofolate (R00944, EC 3.5.1.10). Catalysed by formyltetrahydrofolate deformylase: RO31_0817, RO31_2020.
- 10-Formyltetrahydrofolate <=> Tetrahydrofolate. 10-Formyltetrahydrofolate + 5'-Phosphoribosylglycinamide <=> Tetrahydrofolate + 5'-Phosphoribosyl-N-formylglycinamide (R04325, EC 2.1.2.2). Catalysed by phosphoribosylglycinamide formyltransferase 1: purN.
- 10-Formyltetrahydrofolate <=> Tetrahydrofolate. 10-Formyltetrahydrofolate + 1-(5'-Phosphoribosyl)-5-amino-4-imidazolecarboxamide <=> Tetrahydrofolate + 1-(5'-Phosphoribosyl)-5-formamido-4-imidazolecarboxamide (R04560, EC 2.1.2.3). Catalysed by phosphoribosylaminoimidazolecarboxamide formyltransferase / IMP cyclohydrolase: purH (RO31_0233).
- Folate => Tetrahydrofolate. Tetrahydrofolate + 2 NAD+ <=> Folate + 2 NADH + 2 H+ (R00937, EC 1.5.1.3). Catalysed by dihydrofolate reductase: dfrA.
- Folate => Tetrahydrofolate. Tetrahydrofolate + 2 NADP+ <=> Folate + 2 NADPH + 2 H+ (R00940, EC 1.5.1.3). Catalysed by dihydrofolate reductase: dfrA.
- Folate <=> Dihydrofolate. Dihydrofolate + NAD+ <=> Folate + NADH + H+ (R02235, EC 1.5.1.3). Catalysed by dihydrofolate reductase: dfrA.
- Folate <=> Dihydrofolate. Dihydrofolate + NADP+ <=> Folate + NADPH + H+ (R02236, EC 1.5.1.3). Catalysed by dihydrofolate reductase: dfrA.

## Other genes on the map
- RO31_0459: aminotransferase class-V family protein [K00282; EC 1.4.4.2]
- RO31_0460: aminotransferase class-V family protein [K00283; EC 1.4.4.2]
- lpdA (RO31_1741): dihydrolipoyl dehydrogenase [K00382; EC 1.8.1.4]
- RO31_0458: glycine cleavage system H protein [K02437]
- RO31_0935: glycine cleavage system H protein [K02437]

The pathway described above: One carbon pool by folate - Francisella tularensis subsp. tularensis SCHU S4 NR-28534
KEGG pathway ftq00670
Class: Metabolism > Metabolism of cofactors and vitamins

## Modules complete in this genome
- Glycine cleavage system (M00621)
